AGORA2 Blautia nov ERR2221143: NAD metabolism
Organism: Blautia nov ERR2221143
14 reactions and 9 genes.

1. L-aspartate oxidase (ASPO1), EC 1.4.3.16
   L-aspartate + H2O + O2 => Hydrogen peroxide + Ammonium + Oxaloacetate  (cytosol)
   Genes: ERR2221143.contigs.RAST.CDS.2861

2. L-aspartate oxidase (ASPO5), EC 1.4.3.16
   L-aspartate + Fumarate => H+ + Iminoaspartate + Succinate  (cytosol)

3. quinolinate synthase (QULNS), EC 4.1.99.-
   Dihydroxyacetone phosphate + Iminoaspartate => 2 H2O + phosphate + quinolinate(2-)  (cytosol)
   Genes: ERR2221143.contigs.RAST.CDS.2858

4. Nicotinate-Nucleotide Diphosphorylase (Carboxylating) (NNDPR), EC 2.4.2.19
   2 H+ + 5-Phospho-alpha-D-ribose 1-diphosphate + quinolinate(2-) => CO2 + Nicotinate D-ribonucleotide + Diphosphate  (cytosol)
   Genes: ERR2221143.contigs.RAST.CDS.2860

5. Nicotinate-Nucleotide Adenylyltransferase (NNATr), EC 2.7.7.1, 2.7.7.18
   ATP + H+ + Nicotinate D-ribonucleotide => Deamino-NAD+ + Diphosphate  (cytosol)
   Genes: ERR2221143.contigs.RAST.CDS.3206

6. NAD synthase (nh3) (NADS1), EC 6.3.1.5, 6.3.5.1
   ATP + Deamino-NAD+ + Ammonium => AMP + H+ + NAD+ + Diphosphate  (cytosol)
   Genes: ERR2221143.contigs.RAST.CDS.1222

7. NAD Synthase (Glutamine-Hydrolysing) (NADS2), EC 6.3.5.1
   ATP + Deamino-NAD+ + L-glutamine + H2O => AMP + L-glutamate + H+ + NAD+ + Diphosphate  (cytosol)
   Genes: ERR2221143.contigs.RAST.CDS.1222

8. Nicotinate-nucleotide dimethylbenzimidazole phosphoribosyltransferase (NNDMBRT), EC 2.4.2.21
   5,6-Dimethylbenzimidazole + Nicotinate D-ribonucleotide => N1-(5-Phospho-alpha-D-ribosyl)-5,6-dimethylbenzimidazole + H+ + Nicotinate  (cytosol)
   Genes: ERR2221143.contigs.RAST.CDS.1735

9. NAPRTase (NAPRT), EC 2.4.2.11
   H+ + Nicotinate + 5-Phospho-alpha-D-ribose 1-diphosphate => Nicotinate D-ribonucleotide + Diphosphate  (cytosol)
   Genes: ERR2221143.contigs.RAST.CDS.567

10. nucleotide phosphatase (NP1_r), EC 2.4.2.1
   H+ + Nicotinate + alpha-D-Ribose 1-phosphate <=> Nicotinate D-ribonucleoside + phosphate  (cytosol)
   Genes: ERR2221143.contigs.RAST.CDS.1613

11. L-aspartate oxidase (ASPO6), EC 1.4.3.16
   L-aspartate + O2 => Hydrogen peroxide + H+ + Iminoaspartate  (cytosol)
   Genes: ERR2221143.contigs.RAST.CDS.2861

12. NAD Kinase (NADK), EC 2.7.1.23
   ATP + NAD+ => ADP + H+ + NADP+  (cytosol)
   Genes: ERR2221143.contigs.RAST.CDS.2293

13. NAD kinase (dTTP) (NADK2), EC 2.7.1.23
   dTTP + NAD+ => dTDP + H+ + NADP+  (cytosol)
   Genes: ERR2221143.contigs.RAST.CDS.2293

14. Purine-Nucleoside Phosphorylase (PNP), EC 2.4.2.-, 2.4.2.1
   phosphate + N-Ribosylnicotinamide <=> H+ + Nicotinamide + alpha-D-Ribose 1-phosphate  (cytosol)
   Genes: ERR2221143.contigs.RAST.CDS.1613

Genes: ERR2221143.contigs.RAST.CDS.2861, ERR2221143.contigs.RAST.CDS.2293, ERR2221143.contigs.RAST.CDS.1222, ERR2221143.contigs.RAST.CDS.567, ERR2221143.contigs.RAST.CDS.3206, ERR2221143.contigs.RAST.CDS.1735, ERR2221143.contigs.RAST.CDS.2860, ERR2221143.contigs.RAST.CDS.1613, ERR2221143.contigs.RAST.CDS.2858